One subsystem of AGORA2 Staphylococcus aureus subsp aureus 21172, a genome-scale metabolic model of Staphylococcus aureus subsp aureus 21172, version 2.01: 6 reactions and 5 genes.

reaction | equation | compartment | EC | gene rule | PMID
Dimethylallyltranstransferase | Dimethylallyl diphosphate + Isopentenyl diphosphate -> Geranyl diphosphate + Diphosphate | cytosol | 2.5.1.1 | unknown genes and SA21172_RS07150 | -
Geranyltranstransferase | Geranyl diphosphate + Isopentenyl diphosphate -> Farnesyl diphosphate + Diphosphate | cytosol | 2.5.1.10 | unknown gene and SA21172_RS07150 and unknown genes | -
farnesyl-diphosphate:farnesyl-diphosphate farnesyltransferase (4,4-diapophytoene forming) | 2 Farnesyl diphosphate -> Dehydrosqualene + 2 Diphosphate | cytosol | - | SA21172_RS16085 | -
Farnesyltranstransferase | Farnesyl diphosphate + Isopentenyl diphosphate -> 2-trans,6-trans,10-trans-geranylgeranyl diphosphate(3-) + Diphosphate | cytosol | 2.5.1.29 | SA21172_RS06890 or SA21172_RS06900 | -
Farnesyltranstransferase (Trans, Trans, Cis-Geranylgeranyl Diphosphate-Generating) | Farnesyl diphosphate + Isopentenyl diphosphate -> Diphosphate + trans,trans,cis-Geranylgeranyl diphosphate | cytosol | 2.5.1.- | SA21172_RS05870 | -
(R)-Mevalonate:NADP+ Oxidoreductase (Coa Acylating) | CoA + (R)-mevalonate + 2 NADP+ <-> 2 H+ + Hydroxymethylglutaryl-CoA + 2 NADPH | cytosol | 1.1.1.34 | - | -

Genes: SA21172_RS07150, SA21172_RS16085, SA21172_RS06890, SA21172_RS06900, SA21172_RS05870

Subsystem: Cholesterol metabolism